One subsystem of AGORA2 Escherichia coli P0301904 3, a genome-scale metabolic model of Escherichia coli P0301904 3, version 2.01: 13 reactions and 16 genes.

- 5-amino-1-(5-phospho-D-ribosyl)imidazole-4-carboxylate + H+ => 5-amino-1-(5-phospho-D-ribosyl)imidazole + CO2 in the cytosol. 5aizc decarboxylase (EC 4.1.1.21), encoded by (ECP03019043_RS20135 and ECP03019043_RS20130) or ECP03019043_RS20135 or ECP03019043_RS20130.
- Adenosine + H2O + H+ => Inosine + Ammonium in the cytosol. Adenosine Deaminase (EC 3.5.4.4), encoded by ECP03019043_RS14760.
- Inosine + phosphate <=> Hypoxanthine + alpha-D-Ribose 1-phosphate in the cytosol. Purine-Nucleoside Phosphorylase (Inosine) (EC 2.4.2.1, 2.4.2.15), encoded by ECP03019043_RS00165 or ECP03019043_RS10785.
- Deoxyinosine + phosphate <=> 2-Deoxy-D-ribose 1-phosphate + Hypoxanthine in the cytosol. Purine-Nucleoside Phosphorylase (Deoxyinosine) (EC 2.4.2.1, 2.4.2.4), encoded by ECP03019043_RS00165 or ECP03019043_RS10785.
- 2-deoxyadenosine + phosphate <=> 2-Deoxy-D-ribose 1-phosphate + Adenine in the cytosol. Purine-Nucleoside Phosphorylase (Deoxyadenosine) (EC 2.4.2.1), encoded by ECP03019043_RS00165 or ECP03019043_RS10785.
- Deoxyguanosine + phosphate <=> 2-Deoxy-D-ribose 1-phosphate + Guanine in the cytosol. Purine-Nucleoside Phosphorylase (Deoxyguanosine) (EC 2.4.2.1, 2.4.2.4), encoded by ECP03019043_RS00165 or ECP03019043_RS10785.
- Guanine + H2O + H+ => Ammonium + Xanthine in the cytosol. Guanine Deaminase (EC 3.5.4.3), encoded by ECP03019043_RS08255.
- Diphosphate + Xanthosine 5-phosphate <=> 5-Phospho-alpha-D-ribose 1-diphosphate + Xanthine in the cytosol. Xanthine phosphoribosyltransferase, reversible (EC 2.4.2.22, 2.4.2.8), encoded by ECP03019043_RS22120 or ECP03019043_RS21370.
- H2O + NAD+ + Xanthine => H+ + NADH + Urate in the cytosol. Xanthine:NAD+ Oxidoreductase (EC 1.17.1.4), encoded by ECP03019043_RS21255 or (ECP03019043_RS08340 and ECP03019043_RS08335 and ECP03019043_RS08345).
- Guanosine + phosphate <=> Guanine + alpha-D-Ribose 1-phosphate in the cytosol. Purine-Nucleoside Phosphorylase (Guanosine) (EC 2.4.2.1, 2.4.2.15), encoded by ECP03019043_RS00165 or ECP03019043_RS10785.
- Adenosine + H2O => Adenine + D-ribose in the cytosol. adenosine hydrolase (EC 3.2.2.8), encoded by ECP03019043_RS22580 or ECP03019043_RS11920.
- Allantoin + H2O => allantoate + H+ in the cytosol. allantoinase (EC 3.5.2.5), encoded by ECP03019043_RS20185.
- H2O + IMP => Inosine + phosphate in the cytosol. 5-Nucleotidase (IMP) (EC 3.1.3.5, 3.1.3.99), encoded by ECP03019043_RS20340.

Genes: ECP03019043_RS20135, ECP03019043_RS20130, ECP03019043_RS14760, ECP03019043_RS22580, ECP03019043_RS11920, ECP03019043_RS20185, ECP03019043_RS08255, ECP03019043_RS20340, ECP03019043_RS00165, ECP03019043_RS10785, ECP03019043_RS22120, ECP03019043_RS21370, ECP03019043_RS21255, ECP03019043_RS08340, ECP03019043_RS08335, ECP03019043_RS08345

Subsystem: Purine catabolism